Cardiolipin Biosynthesis CL(a-13:0/i-18:0/i-15:0/i-24:0)[rac] (SMP0574561)

Organism: Bos taurus
Category: Metabolite Pathway / Metabolic
Propagated by homology from SMP0460601

Summary:
Cardiolipin (CL) is an important component of the inner mitochondrial membrane where it constitutes about 20% of the total lipid composition. It is essential for the optimal function of numerous enzymes that are involved in mitochondrial energy metabolism (Wikipedia). Cardiolipin biosynthesis occurs mainly in the mitochondria, but there also exists an alternative synthesis route for CDP-diacylglycerol that takes place in the endoplasmic reticulum. This second route may supplement this pathway. All membrane-localized enzymes are coloured dark green in the image. First, dihydroxyacetone phosphate (or glycerone phosphate) from glycolysis is used by the cytosolic enzyme glycerol-3-phosphate dehydrogenase [NAD(+)] to synthesize sn-glycerol 3-phosphate. Second, the mitochondrial outer membrane enzyme glycerol-3-phosphate acyltransferase esterifies an acyl-group to the sn-1 position of sn-glycerol 3-phosphate to form 1-acyl-sn-glycerol 3-phosphate (lysophosphatidic acid or LPA). Third, the enzyme 1-acyl-sn-glycerol-3-phosphate acyltransferase converts LPA into phosphatidic acid (PA or 1,2-diacyl-sn-glycerol 3-phosphate) by esterifying an acyl-group to the sn-2 position of the glycerol backbone. PA is then transferred to the inner mitochondrial membrane to continue cardiolipin synthesis. Fourth, magnesium-dependent phosphatidate cytidylyltransferase catalyzes the conversion of PA into CDP-diacylglycerol. Fifth, CDP-diacylglycerol--glycerol-3-phosphate 3-phosphatidyltransferase synthesizes phosphatidylglycerophosphate (PGP). Sixth, phosphatidylglycerophosphatase and protein-tyrosine phosphatase dephosphorylates PGP to form phosphatidylglycerol (PG). Last, cardiolipin synthase catalyzes the synthesis of cardiolipin by transferring a phosphatidyl group from a second CDP-diacylglycerol to PG. It requires a divalent metal cation cofactor.

References:
PMID 16305752, PMID 16276094, PMID 19393038